One subsystem of Pseudomonas_E_yamanorum_MAG_01__testmultiplegenomes_RAST_fbamodel_SEED_model (TheMEMOLab/SalmonMicrobialGenomeAtlas_SMGA), a genome-scale metabolic model of an organism or community that the file does not name: 7 reactions and 5 genes.
The model file names no subsystems; reactions are grouped by the subsystem or pathway that their identifiers have in BiGG, VMH, KEGG or MetaCyc, so a group may be only a fragment of its pathway.

1. Maltose alpha-D-glucosylmutase, EC 5.4.99.16
   Maltose <-> TRHL  (cytosol_0)
   Genes: Pseudomonas_E_yamanorum_MAG_01__testmultiplegenomes.RAST.CDS.2761

2. Maltose phosphate 1 beta D glucosyltransferase, EC 2.4.1.8
   Phosphate + Maltose <-> D-Glucose + beta-D-Glucose 1-phosphate  (cytosol_0)
   Genes: Pseudomonas_E_yamanorum_MAG_01__testmultiplegenomes.RAST.CDS.3449

3. Amylomaltase (maltotetraose), EC 2.4.1.25, 2.4.1.8, 3.2.1.20
   Maltose + Maltotetraose <-> D-Glucose + Maltopentaose  (cytosol_0)
   Genes: Pseudomonas_E_yamanorum_MAG_01__testmultiplegenomes.RAST.CDS.2750

4. Amylomaltase (maltopentaose), EC 2.4.1.25, 2.4.1.8, 3.2.1.20
   Maltose + Maltopentaose <-> D-Glucose + Maltohexaose  (cytosol_0)
   Genes: Pseudomonas_E_yamanorum_MAG_01__testmultiplegenomes.RAST.CDS.2750

5. alpha,alpha-Trehalose-6-phosphate phosphoglucohydrolase, EC 3.2.1.122, 3.2.1.93
   H2O + Trehalose 6-phosphate <-> D-Glucose + D-glucose-6-phosphate  (cytosol_0)
   Genes: Pseudomonas_E_yamanorum_MAG_01__testmultiplegenomes.RAST.CDS.850

6. Amylomaltase (maltotriose), EC 2.4.1.25, 2.4.1.8, 3.2.1.20
   Maltose + Amylotriose <-> D-Glucose + Maltotetraose  (cytosol_0)
   Genes: Pseudomonas_E_yamanorum_MAG_01__testmultiplegenomes.RAST.CDS.2750

7. cellobiose glucohydrolase, EC 3.2.1.21, 3.2.1.74
   H2O + CELB -> 2 D-Glucose  (cytosol_0)
   Genes: Pseudomonas_E_yamanorum_MAG_01__testmultiplegenomes.RAST.CDS.1980

Genes: Pseudomonas_E_yamanorum_MAG_01__testmultiplegenomes.RAST.CDS.2750, Pseudomonas_E_yamanorum_MAG_01__testmultiplegenomes.RAST.CDS.2761, Pseudomonas_E_yamanorum_MAG_01__testmultiplegenomes.RAST.CDS.3449, Pseudomonas_E_yamanorum_MAG_01__testmultiplegenomes.RAST.CDS.850, Pseudomonas_E_yamanorum_MAG_01__testmultiplegenomes.RAST.CDS.1980

Subsystem: Starch and sucrose metabolism